SRR9206447.asm1 (Gibbons-Lab/2021_microbiome_course_data): Transport
Organism: an organism or community that the file does not name
138 reactions and 91 genes.
The model file names no subsystems; reactions are grouped by the subsystem or pathway that their identifiers have in BiGG, VMH, KEGG or MetaCyc, so a group may be only a fragment of its pathway.

1. 2 Phosphoglycolate transport inout via proton symport (2PGLYCt6)
   2-Phosphoglycolate [extracellular space] + H+ [extracellular space] <=> 2-Phosphoglycolate [cytosol] + H+ [cytosol]

2. 3  AMP transport inout via proton symport (3AMPt6)
   3 AMP [extracellular space] + H+ [extracellular space] => 3 AMP [cytosol] + H+ [cytosol]

3. 3  CMP transport in via proton symport (3CMPt6)
   3 CMP [extracellular space] + H+ [extracellular space] => 3 CMP [cytosol] + H+ [cytosol]

4. 3 methylbutanoic acid transport H symport (3MBAt6)
   3 methylbutanoic acid [cytosol] + H+ [cytosol] <=> 3 methylbutanoic acid [extracellular space] + H+ [extracellular space]

5. 3  UMP transport in via proton symport (3UMPt6)
   3 UMP [extracellular space] + H+ [extracellular space] => 3 UMP [cytosol] + H+ [cytosol]

6. MNXR68734 (4HBAt)
   4-Hydroxy-benzyl alcohol [extracellular space] <=> 4-Hydroxy-benzyl alcohol [cytosol]

7. Trans-4-Hydroxy-L-proline transport (transport mechanism unknown - evidence from biolog data) (4HPRO_LT_Et)
   Trans 4 Hydroxy L proline [extracellular space] <=> Trans 4 Hydroxy L proline [cytosol]

8. 5 Methylthio D ribose transport inout via proton symport (5MTRt2)
   5-Methylthio-D-ribose [extracellular space] + H+ [extracellular space] => 5-Methylthio-D-ribose [cytosol] + H+ [cytosol]

9. L-alanine transport via ABC system (ALAabc)
   L-Alanine [extracellular space] + ATP [cytosol] + H2O [cytosol] => ADP [cytosol] + L-Alanine [cytosol] + H+ [cytosol] + Phosphate [cytosol]
   Genes: k141_17_6 or k141_20_14 or k141_24_139 or k141_78_61

10. L-arabinose transport via proton symport (ARBt2r)
   L-Arabinose [extracellular space] + H+ [extracellular space] => L-Arabinose [cytosol] + H+ [cytosol]
   Genes: k141_98_120

11. L asparagine reversible transport via proton symport (ASNt2r)
   L-Asparagine [extracellular space] + H+ [extracellular space] => L-Asparagine [cytosol] + H+ [cytosol]
   Genes: k141_35_7

12. Arsenite transport via diffusion (extracellular to cytoplasm) (ASO3tex_1)
   Arsenite [cytosol] <=> Arsenite [extracellular space]

13. L-aspartate transport via ABC system (ASPabc), EC 3.6.3.21
   L-Aspartate [extracellular space] + ATP [cytosol] + H2O [cytosol] => ADP [cytosol] + L-Aspartate [cytosol] + H+ [cytosol] + Phosphate [cytosol]
   Genes: k141_17_8 or k141_20_14 or k141_24_139 or k141_29_8 or k141_78_61

14. L aspartate reversible transport via proton symport (ASPt2r)
   L-Aspartate [extracellular space] + H+ [extracellular space] => L-Aspartate [cytosol] + H+ [cytosol]
   Genes: k141_35_7

15. Biotin ABC transporter (BTNt)
   ATP [cytosol] + Biotin [extracellular space] + H2O [cytosol] => ADP [cytosol] + Biotin [cytosol] + H+ [cytosol] + Phosphate [cytosol]
   Genes: k141_6_21

16. Calcium efflux  via ABC system (CA2abc1), EC 3.6.3.8
   ATP [cytosol] + Calcium [cytosol] + H2O [cytosol] => ADP [cytosol] + Calcium [extracellular space] + H+ [cytosol] + Phosphate [cytosol]
   Genes: k141_16_26

17. Cytochrome c peroxidase (CCPpp)
   2 Ferrocytochrome c C42H53FeN8O6S2 [cytosol] + Hydrogen peroxide [periplasm] => 2 Ferricytochrome c C42H52FeN8O6S2 [cytosol] + 2 H2O [periplasm]
   Genes: k141_11_50

18. Cadmium transport out via ABC system (CD2abc1), EC 3.6.3.3, 3.6.3.46
   ATP [cytosol] + Cadmium [cytosol] + H2O [cytosol] => ADP [cytosol] + Cadmium [extracellular space] + H+ [cytosol] + Phosphate [cytosol]
   Genes: k141_79_90

19. Choline transport via ABC system (CHLabc)
   ATP [cytosol] + Choline [extracellular space] + H2O [cytosol] => ADP [cytosol] + Choline [cytosol] + H+ [cytosol] + Phosphate [cytosol]
   Genes: k141_106_5 or (k141_106_5 and k141_28_135)

20. Choline sulfate transport in via ABC system (CHOLSabc_1)
   ATP [cytosol] + Choline sulfate [extracellular space] + H2O [cytosol] => ADP [cytosol] + Choline sulfate [cytosol] + H+ [cytosol] + Phosphate [cytosol]
   Genes: k141_106_5

21. MNXR1163 (CHSTEROLt_1)
   ATP [cytosol] + Chsterol c [extracellular space] + H2O [cytosol] => ADP [cytosol] + Chsterol c [cytosol] + H+ [cytosol] + Phosphate [cytosol]
   Genes: k141_17_7

22. COAt
   CoA [extracellular space] <=> CoA [cytosol]

23. L-carnitine transport via ABC system (CRNabc)
   ATP [cytosol] + L-Carnitine [extracellular space] + H2O [cytosol] => ADP [cytosol] + L-Carnitine [cytosol] + H+ [cytosol] + Phosphate [cytosol]
   Genes: k141_106_5

24. L-cysteine transport via ABC system (CYSabc), EC 3.6.3.21
   ATP [cytosol] + L-Cysteine [extracellular space] + H2O [cytosol] => ADP [cytosol] + L-Cysteine [cytosol] + H+ [cytosol] + Phosphate [cytosol]
   Genes: k141_20_14 or k141_24_139 or k141_78_61

25. Major Facilitator(MFS) TCDB:2.A.1.14.6 (Clt)
   Chloride [extracellular space] <=> Chloride [cytosol]
   Genes: k141_17_108

26. D-alanine transport via proton symport (DALAt2r)
   D-Alanine [extracellular space] + H+ [extracellular space] => D-Alanine [cytosol] + H+ [cytosol]
   Genes: k141_21_39

27. Dodecanoate transport via proton symport (DDCAt2pp)
   Dodecanoate (n-C12:0) [periplasm] + H+ [periplasm] => Dodecanoate (n-C12:0) [cytosol] + H+ [cytosol]

28. 5-Deoxy-D-ribose transport by diffusion (DRIBtex_1)
   5'-deoxyribose [cytosol] => 5'-deoxyribose [extracellular space]

29. D-serine transport via proton symport (DSERt2)
   H+ [extracellular space] + D-Serine [extracellular space] => H+ [cytosol] + D-Serine [cytosol]
   Genes: k141_21_39

30. 1-deoxy-d-xyluose transport (DXYLUDtex)
   1-deoxy-D-xylulose [extracellular space] <=> 1-deoxy-D-xylulose [periplasm]

31. Iron (II) transport via ABC system (FE2abc)
   ATP [cytosol] + Fe2+ [extracellular space] + H2O [cytosol] => ADP [cytosol] + Fe2+ [cytosol] + H+ [cytosol] + Phosphate [cytosol]
   Genes: k141_103_2 or k141_108_199 or k141_123_264 or k141_123_265 or (k141_123_265 and k141_75_8)

32. Iron (III) transport via ABC system (FE3abc), EC 3.6.3.30
   ATP [cytosol] + Iron (Fe3+) [extracellular space] + H2O [cytosol] => ADP [cytosol] + Iron (Fe3+) [cytosol] + H+ [cytosol] + Phosphate [cytosol]
   Genes: k141_123_264 or k141_123_265 or k141_45_20 or k141_6_6 or k141_75_9 or (k141_123_264 and k141_123_265) or (k141_123_264 and k141_45_20) or (k141_123_264 and k141_75_9)

33. Iron  III  dicitrate transport via ABC system (FEDCabc)
   ATP [cytosol] + 2 Citrate [extracellular space] + Iron (Fe3+) [extracellular space] + H2O [cytosol] => ADP [cytosol] + 2 Citrate [cytosol] + Iron (Fe3+) [cytosol] + H+ [cytosol] + Phosphate [cytosol]
   Genes: k141_10_18 or k141_123_265 or k141_28_90 or k141_45_20 or (k141_123_265 and k141_75_8) or (k141_45_20 and k141_75_8)

34. D-fructose transport in via proton symport (periplasm) (FRUt3)
   D-Fructose [periplasm] + H+ [periplasm] => D-Fructose [cytosol] + H+ [cytosol]
   Genes: k141_24_436

35. D-galactonate transport via proton symport, reversible (GALCTNt2r)
   D-Galactonate [extracellular space] + H+ [extracellular space] => D-Galactonate [cytosol] + H+ [cytosol]
   Genes: k141_86_156

36. Galactarate transport in via proton symport (GALCTRt2)
   D Galactarate [extracellular space] + H+ [extracellular space] => D Galactarate [cytosol] + H+ [cytosol]

37. Galactitol transport via PEP:Pyr PTS (GALTpts)
   Galactitol [extracellular space] + Phosphoenolpyruvate [cytosol] => Galactitol 1-phosphate [cytosol] + Pyruvate [cytosol]
   Genes: k141_58_33

38. Galactose transport via PTS (GALpts)
   D-Galactose [extracellular space] + Phosphoenolpyruvate [cytosol] <=> D-Galactose 6-phosphate [cytosol] + Pyruvate [cytosol]

39. D-galacturonate transport via proton symport, reversible (GALURt2r)
   D-Galacturonate [extracellular space] + H+ [extracellular space] => D-Galacturonate [cytosol] + H+ [cytosol]
   Genes: k141_58_36

40. D galactose transport in via proton symport (GALt2)
   D-Galactose [extracellular space] + H+ [extracellular space] => D-Galactose [cytosol] + H+ [cytosol]
   Genes: k141_78_83 or k141_78_94 or k141_98_120

41. D gluconate transport via proton symport (GLCNt2ir)
   D Gluconate [extracellular space] + H+ [extracellular space] => D Gluconate [cytosol] + H+ [cytosol]

42. D-glucuronate transport via proton symport, reversible (GLCURt2r)
   D-Glucuronate [extracellular space] + H+ [extracellular space] => D-Glucuronate [cytosol] + H+ [cytosol]
   Genes: k141_58_36

43. L-glutamine transport via ABC system (GLNabc), EC 3.6.3.21
   ATP [cytosol] + L-Glutamine [extracellular space] + H2O [cytosol] => ADP [cytosol] + L-Glutamine [cytosol] + H+ [cytosol] + Phosphate [cytosol]
   Genes: k141_20_14 or k141_24_139 or k141_28_43 or k141_29_8 or k141_78_61

44. Glucan transport via ATP transporter (GLUCAN2abc)
   ATP [cytosol] + Beta-1,3/1,4-glucan (Barley, n=6, Glc beta1->3,4 Glc) [extracellular space] + H2O [cytosol] => ADP [cytosol] + Beta-1,3/1,4-glucan (Barley, n=6, Glc beta1->3,4 Glc) [cytosol] + H+ [cytosol] + Phosphate [cytosol]

45. Glucan transport via ATP transporter (GLUCANabc)
   ATP [cytosol] + Beta-1,3/1,4-glucan (Barley, n=4, Glc beta1->3,4 Glc) [extracellular space] + H2O [cytosol] => ADP [cytosol] + Beta-1,3/1,4-glucan (Barley, n=4, Glc beta1->3,4 Glc) [cytosol] + H+ [cytosol] + Phosphate [cytosol]

46. L-glutamate transport via ABC system (GLUabc), EC 3.6.3.21
   ATP [cytosol] + L-Glutamate [extracellular space] + H2O [cytosol] => ADP [cytosol] + L-Glutamate [cytosol] + H+ [cytosol] + Phosphate [cytosol]
   Genes: k141_17_8 or k141_20_14 or k141_24_139 or k141_24_158 or k141_29_8 or k141_78_61

47. Glycine betaine transport via ABC system (GLYBabc)
   ATP [cytosol] + Glycine betaine [extracellular space] + H2O [cytosol] => ADP [cytosol] + Glycine betaine [cytosol] + H+ [cytosol] + Phosphate [cytosol]
   Genes: k141_106_5 or (k141_106_5 and k141_106_6) or (k141_106_5 and k141_28_135) or (k141_106_5 and k141_106_6 and k141_106_7)

48. Glycerol-3-phosphate : phosphate antiporter (GLYC3Pt6)
   Glycerol 3-phosphate [extracellular space] + Phosphate [cytosol] => Glycerol 3-phosphate [cytosol] + Phosphate [extracellular space]
   Genes: k141_86_156

49. Glycine transport via ABC system (GLYabcpp)
   ATP [cytosol] + Glycine [periplasm] + H2O [cytosol] => ADP [cytosol] + Glycine [cytosol] + H+ [cytosol] + Phosphate [cytosol]
   Genes: k141_17_297 or k141_29_8

50. Glutathione transport (GTHRDt2_1)
   ATP [cytosol] + Reduced glutathione [extracellular space] + H2O [cytosol] => ADP [cytosol] + Reduced glutathione [cytosol] + H+ [cytosol] + Phosphate [cytosol]
   Genes: k141_29_8 or k141_78_61

51. H2s transport (diffusion) (H2St1)
   Hydrogen sulfide [cytosol] <=> Hydrogen sulfide [extracellular space]
   Genes: none (spontaneous)

52. Bicarbonate transport via ABC (HCO3abc)
   ATP [cytosol] + H2O [cytosol] + Bicarbonate [extracellular space] => ADP [cytosol] + H+ [cytosol] + Bicarbonate [cytosol] + Phosphate [cytosol]
   Genes: k141_28_30

53. Heme transport via ABC system (HEMEti), EC 3.6.3.41
   ATP [cytosol] + H2O [cytosol] + Protoheme [extracellular space] => ADP [cytosol] + H+ [cytosol] + Protoheme [cytosol] + Phosphate [cytosol]
   Genes: k141_75_8

54. THIA Transport (HIAt)
   3-[(3aS,4S,5R,7aS)-5-hydroxy-7a-methyl-1-oxo-octahydro-1H-indene-4-carboxylate [extracellular space] <=> 3-[(3aS,4S,5R,7aS)-5-hydroxy-7a-methyl-1-oxo-octahydro-1H-indene-4-carboxylate [cytosol]

55. L-histidine transport via ABC system (HISabc), EC 3.6.3.21
   ATP [cytosol] + H2O [cytosol] + L-Histidine [extracellular space] => ADP [cytosol] + H+ [cytosol] + L-Histidine [cytosol] + Phosphate [cytosol]
   Genes: k141_17_8 or k141_20_14 or k141_24_139 or k141_78_61

56. Hydroxymethl pyrimidine phosphate ABC transport (HMPPtr)
   4-Amino-5-hydroxymethyl-2-methylpyrimidine [extracellular space] + ATP [cytosol] + H2O [cytosol] => 4-Amino-5-hydroxymethyl-2-methylpyrimidine [cytosol] + ADP [cytosol] + H+ [cytosol] + Phosphate [cytosol]
   Genes: k141_91_7

57. Na+/succinate symporter (HMR_9610)
   Sodium [extracellular space] + Succinate [extracellular space] => Sodium [cytosol] + Succinate [cytosol]
   Genes: k141_44_3

58. Ydroxyphenylacetate transport in via proton symporter (HPACt2r)
   4-Hydroxyphenylacetate [extracellular space] + H+ [extracellular space] => 4-Hydroxyphenylacetate [cytosol] + H+ [cytosol]

59. L-isoleucine transport via ABC system (ILEabc)
   ATP [cytosol] + H2O [cytosol] + L-Isoleucine [extracellular space] => ADP [cytosol] + H+ [cytosol] + L-Isoleucine [cytosol] + Phosphate [cytosol]
   Genes: k141_17_6 or k141_20_14 or k141_24_139 or k141_78_61

60. Inositol transport in via ABC transport (INSTabc)
   ATP [cytosol] + H2O [cytosol] + Myo-Inositol [extracellular space] => ADP [cytosol] + H+ [cytosol] + Myo-Inositol [cytosol] + Phosphate [cytosol]
   Genes: k141_24_90

61. Inositol transport in via proton symport (INSTt2)
   H+ [extracellular space] + Myo-Inositol [extracellular space] => H+ [cytosol] + Myo-Inositol [cytosol]
   Genes: k141_78_94 or k141_98_120

62. Cysteate transport via ABC system (LCYSTabc)
   L-Cysteate [extracellular space] + ATP [cytosol] + H2O [cytosol] => L-Cysteate [cytosol] + ADP [cytosol] + H+ [cytosol] + Phosphate [cytosol]
   Genes: k141_17_244

63. L-leucine transport via ABC system (LEUabc)
   ATP [cytosol] + H2O [cytosol] + L-Leucine [extracellular space] => ADP [cytosol] + H+ [cytosol] + L-Leucine [cytosol] + Phosphate [cytosol]
   Genes: k141_17_6 or k141_20_14 or k141_24_139 or k141_78_61

64. Lipoate transport via proton symport (LIPOPBt)
   H+ [extracellular space] + Lipoate [extracellular space] => H+ [cytosol] + Lipoate [cytosol]
   Genes: k141_20_28

65. Laminoribiose transport via ABC-transporter (LMN2abc)
   ATP [cytosol] + H2O [cytosol] + Laminaribiose [extracellular space] => ADP [cytosol] + H+ [cytosol] + Laminaribiose [cytosol] + Phosphate [cytosol]

66. D-Malate transport (transport mechanism unknown - evidence from biolog data) (MAL_D_Et)
   D-Malate [extracellular space] <=> D-Malate [cytosol]

67. L malate reversible transport via proton symport (MALt2r)
   H+ [extracellular space] + L-Malate [extracellular space] => H+ [cytosol] + L-Malate [cytosol]
   Genes: k141_35_7

68. Namalate symporter (MALt4)
   L-Malate [extracellular space] + Sodium [extracellular space] => L-Malate [cytosol] + Sodium [cytosol]
   Genes: k141_44_3

69. Mannotetraose transport via ABC transporter (MANTTRabc)
   ATP [cytosol] + H2O [cytosol] + Mannotetraose [extracellular space] => ADP [cytosol] + H+ [cytosol] + Mannotetraose [cytosol] + Phosphate [cytosol]

70. L methionine R oxide transport via ABC system (METSRabc)
   ATP [cytosol] + H2O [cytosol] + L methionine R oxide [extracellular space] => ADP [cytosol] + H+ [cytosol] + L methionine R oxide [cytosol] + Phosphate [cytosol]
   Genes: k141_106_5 or k141_109_11

71. L methionine S oxide transport via ABC system (METSabc)
   ATP [cytosol] + H2O [cytosol] + L Methionine S oxide [extracellular space] => ADP [cytosol] + H+ [cytosol] + L Methionine S oxide [cytosol] + Phosphate [cytosol]
   Genes: k141_106_5 or k141_109_11

72. L-methionine transport via ABC system (METabc)
   ATP [cytosol] + H2O [cytosol] + L-Methionine [extracellular space] => ADP [cytosol] + H+ [cytosol] + L-Methionine [cytosol] + Phosphate [cytosol]
   Genes: k141_106_5 or k141_108_24 or k141_109_11 or k141_20_14 or k141_24_139 or k141_28_135 or k141_78_61

73. Na+/fumarate symporter (MFUMt8)
   Fumarate [extracellular space] + Sodium [extracellular space] => Fumarate [cytosol] + Sodium [cytosol]
   Genes: k141_44_3

74. Methanesulfonate transport via ABC system (MSO3abc)
   ATP [cytosol] + H2O [cytosol] + Methanesulfonate [extracellular space] => ADP [cytosol] + H+ [cytosol] + Methanesulfonate [cytosol] + Phosphate [cytosol]
   Genes: k141_17_244

75. NADH: quinone oxidoreductas, NQR-type (NADHNQR)
   4 H+ [cytosol] + Sodium [cytosol] + NADH [cytosol] + Ubiquinone-8 [cytosol] => 3 H+ [periplasm] + Sodium [periplasm] + NAD+ [cytosol] + Ubiquinol-8 [cytosol]
   Genes: k141_17_209 and k141_17_210 and k141_17_211 and k141_17_213

76. Potassium/sodium symport system (periplasm) (NAKt2pp)
   Potassium [periplasm] + Sodium [periplasm] => Potassium [cytosol] + Sodium [cytosol]
   Genes: k141_13_3

77. Potassium transport via uniport (facilitated diffusion) (Kt1)
   Potassium [extracellular space] <=> Potassium [cytosol]
   Genes: k141_21_28

78. NAKtr
   Potassium [cytosol] + Sodium [extracellular space] => Potassium [extracellular space] + Sodium [cytosol]
   Genes: k141_116_7

79. Potassium ABC transporter (Kabc), EC 3.6.3.10, 3.6.3.12
   ATP [cytosol] + H2O [cytosol] + Potassium [extracellular space] => ADP [cytosol] + H+ [cytosol] + Potassium [cytosol] + Phosphate [cytosol]
   Genes: k141_1_21 or k141_30_1 or k141_30_2 or (k141_30_1 and k141_30_2) or (k141_30_1 and k141_30_2 and k141_30_3)

80. Sodium proton antiporter (H:NA is 2) (NAt3_2)
   2 H+ [extracellular space] + Sodium [cytosol] => 2 H+ [cytosol] + Sodium [extracellular space]
   Genes: k141_43_21 or k141_58_81 or (k141_43_21 and k141_86_107)

81. Ammonia ireversible transport (periplasm) (NH4tpp_1)
   H+ [periplasm] + Ammonium [periplasm] => H+ [cytosol] + Ammonium [cytosol]
   Genes: k141_44_8

82. OXAt_1
   Oxalate [extracellular space] <=> Oxalate [cytosol]

83. PIMEtr
   Pimelate [extracellular space] => Pimelate [cytosol]

84. Phosphate transport via ABC system (PIabc), EC 3.6.3.27
   ATP [cytosol] + H2O [cytosol] + Phosphate [extracellular space] => ADP [cytosol] + H+ [cytosol] + 2 Phosphate [cytosol]
   Genes: k141_13_34 or k141_36_14 or k141_36_15 or k141_36_16 or k141_36_17 or (k141_36_14 and k141_36_15) or (k141_36_14 and k141_36_16) or (k141_36_14 and k141_36_15 and k141_36_16) or (k141_36_14 and k141_36_15 and k141_36_17) or (k141_36_14 and k141_36_16 and k141_36_17) or (k141_36_14 and k141_36_15 and k141_36_16 and k141_36_17)

85. Phosphate transport in/out via three Na+ symporter (PIt7)
   3 Sodium [extracellular space] + Phosphate [extracellular space] => 3 Sodium [cytosol] + Phosphate [cytosol]
   Genes: k141_16_13

86. Inorganic diphosphatase (sodium translocation) (PPANA)
   H2O [cytosol] + Sodium [cytosol] + Diphosphate [cytosol] => H+ [cytosol] + Sodium [extracellular space] + 2 Phosphate [cytosol]
   Genes: k141_109_6

87. Diphosphate transport in via ABC system (PPIabc)
   ATP [cytosol] + H2O [cytosol] + Diphosphate [extracellular space] => ADP [cytosol] + H+ [cytosol] + Phosphate [cytosol] + Diphosphate [cytosol]
   Genes: k141_36_14 and k141_36_16 and k141_36_17

88. Diphosphate transporter, (PPItex)
   H+ [extracellular space] + Diphosphate [extracellular space] => H+ [cytosol] + Diphosphate [cytosol]
   Genes: k141_13_34

89. L-proline transport via ABC system (PROabc)
   ATP [cytosol] + H2O [cytosol] + L-Proline [extracellular space] => ADP [cytosol] + H+ [cytosol] + Phosphate [cytosol] + L-Proline [cytosol]
   Genes: k141_20_14 or k141_24_139 or k141_78_61 or (k141_106_5 and k141_106_6) or (k141_106_5 and k141_106_6 and k141_106_7)

90. Putrescine transport via ABC system (PTRCabc), EC 3.6.3.31
   ATP [cytosol] + H2O [cytosol] + Putrescine [extracellular space] => ADP [cytosol] + H+ [cytosol] + Phosphate [cytosol] + Putrescine [cytosol]
   Genes: k141_6_6 or (k141_6_4 and k141_6_6) or (k141_6_5 and k141_6_6) or (k141_6_3 and k141_6_4 and k141_6_6) or (k141_6_3 and k141_6_4 and k141_6_5 and k141_6_6)

91. Agmatine/putrescine antiporter (periplasm) (AGMPTRCtpp)
   Agmatine [periplasm] + Putrescine [cytosol] <=> Agmatine [cytosol] + Putrescine [periplasm]

92. Raffinose transport in via proton symport (RAFFINt2)
   H+ [extracellular space] + Raffinose [extracellular space] => H+ [cytosol] + Raffinose [cytosol]

93. Riboflavin transport in via proton symport (RIBFLVt2)
   H+ [extracellular space] + Riboflavin C17H20N4O6 [extracellular space] => H+ [cytosol] + Riboflavin C17H20N4O6 [cytosol]
   Genes: k141_6_21

94. SALCt
   Salicylate [extracellular space] <=> Salicylate [cytosol]

95. L-serine transport via ABC system (periplasm) (SERabcpp)
   ATP [cytosol] + H2O [cytosol] + L-Serine [periplasm] => ADP [cytosol] + H+ [cytosol] + Phosphate [cytosol] + L-Serine [cytosol]
   Genes: k141_17_297

96. Siderophore Mediated Iron Acquisition: Staphyloferrin A transport via ABC (SMIA1abc)
   ATP [cytosol] + H2O [cytosol] + Iron bound extracellular staphyloferrin B [extracellular space] => ADP [cytosol] + Fe2+ [cytosol] + H+ [cytosol] + Phosphate [cytosol] + Staphyloferrin B [cytosol]
   Genes: k141_123_265

97. STFRNBt
   Staphyloferrin B [cytosol] => Staphyloferrin B [extracellular space]

98. Siderophore Mediated Iron Acquisition: Staphyloferrin B transport via ABC (SMIA2abc)
   ATP [cytosol] + H2O [cytosol] + Iron bound extracellular staphyloferrin A [extracellular space] => ADP [cytosol] + Fe2+ [cytosol] + H+ [cytosol] + Phosphate [cytosol] + Staphyloferrin A [cytosol]
   Genes: k141_123_265 and k141_75_8

99. Siderophore Mediated Iron Acquisition: Staphyloferrin A export (SMIA1Eabc)
   ATP [cytosol] + H2O [cytosol] + Staphyloferrin A [cytosol] => ADP [cytosol] + H+ [cytosol] + Phosphate [cytosol] + Staphyloferrin A [extracellular space]
   Genes: k141_123_265

100. Sulfate transport in via proton symport (SO4t2)
   H+ [extracellular space] + Sulfate [extracellular space] => H+ [cytosol] + Sulfate [cytosol]
   Genes: k141_68_66

101. Spermidine transport via ABC system (SPMDabc), EC 3.6.3.31
   ATP [cytosol] + H2O [cytosol] + Spermidine [extracellular space] => ADP [cytosol] + H+ [cytosol] + Phosphate [cytosol] + Spermidine [cytosol]
   Genes: k141_6_4 or k141_6_6 or (k141_6_4 and k141_6_6) or (k141_6_5 and k141_6_6) or (k141_6_3 and k141_6_4 and k141_6_6) or (k141_6_3 and k141_6_4 and k141_6_5 and k141_6_6)

102. Sulfate transport via ABC system (SULabc), EC 3.6.3.25
   ATP [cytosol] + H2O [cytosol] + Sulfate [extracellular space] => ADP [cytosol] + H+ [cytosol] + Phosphate [cytosol] + Sulfate [cytosol]
   Genes: k141_17_8 or k141_68_66

103. Sulfur diffusion (St)
   Sulfur [extracellular space] <=> Sulfur [cytosol]
   Genes: none (spontaneous)

104. D-tartrate transport (transport mechanism unknown - evidence from biolog data) (TARTR_D_Et)
   D-tartrate [extracellular space] <=> D-tartrate [cytosol]

105. Taurine transport via ABC system (TAURabc), EC 3.6.3.36
   ATP [cytosol] + H2O [cytosol] + Taurine [extracellular space] => ADP [cytosol] + H+ [cytosol] + Phosphate [cytosol] + Taurine [cytosol]
   Genes: k141_108_32 or k141_17_244

106. Thiamine transport via ABC system (THMabc)
   ATP [cytosol] + H2O [cytosol] + Thiamin [extracellular space] => ADP [cytosol] + H+ [cytosol] + Phosphate [cytosol] + Thiamin [cytosol]
   Genes: k141_91_7

107. Urate permease (URATEt_1)
   H+ [extracellular space] + Urate [extracellular space] => H+ [cytosol] + Urate [cytosol]
   Genes: k141_104_121 or k141_21_42

108. Uracil transport in via proton symport (URAt2)
   H+ [extracellular space] + Uracil [extracellular space] => H+ [cytosol] + Uracil [cytosol]
   Genes: k141_104_121 or k141_21_42

109. L-valine transport via ABC system (VALabc)
   ATP [cytosol] + H2O [cytosol] + L-Valine [extracellular space] => ADP [cytosol] + H+ [cytosol] + Phosphate [cytosol] + L-Valine [cytosol]
   Genes: k141_17_6 or k141_20_14 or k141_24_139 or k141_78_61

110. Xanthine transport in via proton symport (XANt2)
   H+ [extracellular space] + Xanthine [extracellular space] => H+ [cytosol] + Xanthine [cytosol]
   Genes: k141_104_121 or k141_21_42

111. Xylotriose ABC transport (XYL3abc)
   ATP [cytosol] + H2O [cytosol] + Xylotriose [extracellular space] => ADP [cytosol] + H+ [cytosol] + Phosphate [cytosol] + Xylotriose [cytosol]
   Genes: k141_28_30

112. Oligo-xylan ABC transport (XYLANabc)
   ATP [cytosol] + H2O [cytosol] + Xylan (4 backbone units, 1 glcur side chain) [extracellular space] => ADP [cytosol] + H+ [cytosol] + Phosphate [cytosol] + Xylan (4 backbone units, 1 glcur side chain) [cytosol]
   Genes: k141_28_30

113. Xylobiose ABC transport (XYLBabc)
   ATP [cytosol] + H2O [cytosol] + Xylobiose [extracellular space] => ADP [cytosol] + H+ [cytosol] + Phosphate [cytosol] + Xylobiose [cytosol]
   Genes: k141_28_30

114. D-xylose transport via ABC system (XYLabc)
   ATP [cytosol] + H2O [cytosol] + D-Xylose [extracellular space] => ADP [cytosol] + H+ [cytosol] + Phosphate [cytosol] + D-Xylose [cytosol]
   Genes: k141_28_30 or k141_44_27

115. D-xylose transport in via proton symport (XYLt2)
   H+ [extracellular space] + D-Xylose [extracellular space] => H+ [cytosol] + D-Xylose [cytosol]
   Genes: k141_78_94 or k141_98_120

116. Zinc transport via ABC system (ZNabc), EC 3.6.3.5
   ATP [cytosol] + H2O [cytosol] + Zinc [extracellular space] => ADP [cytosol] + H+ [cytosol] + Phosphate [cytosol] + Zinc [cytosol]
   Genes: k141_45_20 or k141_78_72 or k141_79_90 or k141_98_44 or (k141_27_132 and k141_45_20)

117. Facilitated diffusion (r0963)
   Folate [extracellular space] => Folate [cytosol]
   Genes: k141_6_21

118. Acetoin transport via ABC system (ACTNabc)
   R Acetoin [extracellular space] + ATP [cytosol] + H2O [cytosol] => R Acetoin [cytosol] + ADP [cytosol] + H+ [cytosol] + Phosphate [cytosol]
   Genes: k141_108_24 or (k141_104_113 and k141_6_21)

119. Acetoin efflux  via ABC system (ACTNabc1)
   R Acetoin [cytosol] + ATP [cytosol] + H2O [cytosol] => R Acetoin [extracellular space] + ADP [cytosol] + H+ [cytosol] + Phosphate [cytosol]
   Genes: k141_104_113 and k141_6_21

120. Cobalt (Co+2) transport via diffusion (extracellular to cytoplasm) (COBALTt5)
   Co2+ [cytosol] <=> Co2+ [extracellular space]
   Genes: k141_109_2 or k141_19_19

121. Cobalt transport via ABC system (COabc)
   ATP [cytosol] + Co2+ [extracellular space] + H2O [cytosol] => ADP [cytosol] + Co2+ [cytosol] + H+ [cytosol] + Phosphate [cytosol]
   Genes: k141_17_244 or k141_20_14 or k141_77_15 or k141_98_44

122. Copper transport via ABC system (Cuabc), EC 3.6.3.4
   ATP [cytosol] + Copper [extracellular space] + H2O [cytosol] => ADP [cytosol] + Copper [cytosol] + H+ [cytosol] + Phosphate [cytosol]
   Genes: k141_17_191

123. Copper export via ATPase (Cut1), EC 3.6.3.4
   ATP [cytosol] + Copper [cytosol] + H2O [cytosol] => ADP [cytosol] + Copper [extracellular space] + H+ [cytosol] + Phosphate [cytosol]
   Genes: k141_17_191

124. LACLt2
   L-Lactate [extracellular space] <=> L-Lactate [cytosol]
   Genes: k141_28_57

125. Malate HNa lactate antiporter (MALt10)
   2 H+ [extracellular space] + L-Lactate [cytosol] + L-Malate [extracellular space] + Sodium [cytosol] => 2 H+ [cytosol] + L-Lactate [extracellular space] + L-Malate [cytosol] + Sodium [extracellular space]
   Genes: k141_86_107

126. D-methionine transport via ABC system (METDabc)
   ATP [cytosol] + H2O [cytosol] + D-Methionine [extracellular space] => ADP [cytosol] + H+ [cytosol] + D-Methionine [cytosol] + Phosphate [cytosol]
   Genes: k141_106_5 or k141_108_24 or k141_109_11 or k141_28_135 or (k141_106_6 and k141_78_61)

127. Methionine antiporter (METte)
   H+ [extracellular space] + D-Methionine [cytosol] => H+ [cytosol] + D-Methionine [extracellular space]
   Genes: k141_31_18

128. Magnesium transport via ABC system (MG2abc), EC 3.6.3.2
   ATP [cytosol] + H2O [cytosol] + Magnesium [extracellular space] => ADP [cytosol] + H+ [cytosol] + Magnesium [cytosol] + Phosphate [cytosol]
   Genes: k141_109_2 or k141_24_52

129. Magnesium transport in/out via permease (no H+) (MGt5)
   Magnesium [cytosol] <=> Magnesium [extracellular space]
   Genes: k141_109_2 or k141_19_19 or k141_21_30 or k141_72_15

130. Manganese transport via ABC system (MNabc), EC 3.6.3.35
   ATP [cytosol] + H2O [cytosol] + Manganese [extracellular space] => ADP [cytosol] + H+ [cytosol] + Manganese [cytosol] + Phosphate [cytosol]
   Genes: k141_45_20 or k141_91_7 or (k141_27_132 and k141_45_20)

131. Mn2t
   2 H+ [extracellular space] + Manganese [cytosol] => 2 H+ [cytosol] + Manganese [extracellular space]
   Genes: k141_67_59

132. Manganese transport in via proton symport (MNt2)
   H+ [extracellular space] + Manganese [extracellular space] => H+ [cytosol] + Manganese [cytosol]
   Genes: k141_67_59

133. Molybdate transport via ABC system (MOBDabc), EC 3.6.3.29
   ATP [cytosol] + H2O [cytosol] + Molybdate [extracellular space] => ADP [cytosol] + H+ [cytosol] + Molybdate [cytosol] + Phosphate [cytosol]
   Genes: k141_103_2 or k141_81_21

134. T06232b (MOBDabc_rev), EC 3.6.3.29
   ATP [cytosol] + H2O [cytosol] + Molybdate [cytosol] => ADP [cytosol] + H+ [cytosol] + Molybdate [extracellular space] + Phosphate [cytosol]
   Genes: k141_103_2

135. Nickel transport via ABC system (NIabc), EC 3.6.3.24
   ATP [cytosol] + H2O [cytosol] + Nickel [extracellular space] => ADP [cytosol] + H+ [cytosol] + Nickel [cytosol] + Phosphate [cytosol]
   Genes: k141_28_135

136. Nickel transport in/out via permease(noH+) (NIt5)
   Nickel [cytosol] <=> Nickel [extracellular space]
   Genes: k141_19_19

137. D-ribose transport via ABC system (RIBabc), EC 3.6.3.17
   ATP [cytosol] + H2O [cytosol] + D-Ribose [extracellular space] => ADP [cytosol] + H+ [cytosol] + Phosphate [cytosol] + D-Ribose [cytosol]
   Genes: k141_109_11 or k141_44_27

138. D ribose transport out via ABC system (RIBabc1)
   ATP [cytosol] + H2O [cytosol] + D-Ribose [cytosol] => ADP [cytosol] + H+ [cytosol] + Phosphate [cytosol] + D-Ribose [extracellular space]
   Genes: k141_109_11